De Novo Triacylglycerol Biosynthesis TG(22:2(13Z,16Z)/22:4(7Z,10Z,13Z,16Z)/20:4(8Z,11Z,14Z,17Z)) (SMP0157399)

Organism: Bos taurus
Category: Metabolite Pathway / Metabolic
Propagated by homology from SMP0025152

Description
A triglyceride (TG, triacylglycerol, TAG, or triacylglyceride) is an ester derived from glycerol and three fatty acids. Triglycerides are the main constituents of body fat in humans and other animals, as well as vegetable fat. They are also present in the blood to enable the bidirectional transference of adipose fat and blood glucose from the liver, and are a major component of human skin oils. (Wikipedia) De novo biosynthesis of triglycerides is also known as the phosphatidic acid pathway, and it is mainly associated with the liver and adipose tissue. All membrane-localized enzymes are coloured dark green in the image. First, dihydroxyacetone phosphate (or glycerone phosphate) from glycolysis is used by the cytosolic enzyme glycerol-3-phosphate dehydrogenase [NAD(+)] to synthesize sn-glycerol 3-phosphate. Second, the mitochondrial outer membrane enzyme glycerol-3-phosphate acyltransferase esterifies an acyl-group to the sn-1 position of sn-glycerol 3-phosphate to form 1-acyl-sn-glycerol 3-phosphate (lysophosphatidic acid or LPA). The next three steps are localized to the endoplasmic reticulum membrane. The enzyme 1-acyl-sn-glycerol-3-phosphate acyltransferase converts LPA into phosphatidic acid (1,2-diacyl-sn-glycerol 3-phosphate) by esterifying an acyl-group to the sn-2 position of the glycerol backbone. Next, magnesium-dependent phosphatidate phosphatase catalyzes the conversion of phosphatidic acid into diacylglycerol. Last, the enzyme diacylglycerol O-acyltransferase synthesizes triacylglycerol from diacylglycerol and a fatty acyl-CoA.

Proteins
Glycerol-3-phosphate dehydrogenase [NAD(+)], cytoplasmic (GPD1, Q5EA88)

Metabolites
Adrenoyl-CoA; Coenzyme A; DG(22:2(13Z,16Z)/22:4(7Z,10Z,13Z,16Z)/0:0); Dihydroxyacetone phosphate; Docosadienoyl-CoA; Eicosatetraenoyl-CoA; Glycerol 3-phosphate; Hydrogen Ion; LysoPA(22:2(13Z,16Z)/0:0); NAD; NADH; PA(22:2(13Z,16Z)/22:4(7Z,10Z,13Z,16Z)); Phosphate; TG(22:2(13Z,16Z)/22:4(7Z,10Z,13Z,16Z)/20:4(8Z,11Z,14Z,17Z)); Water

Reactions among these elements
1. Dihydroxyacetone phosphate + NADH => Glycerol 3-phosphate + NAD; catalysed by Glycerol-3-phosphate dehydrogenase [NAD(+)], cytoplasmic (GPD1)
2. Docosadienoyl-CoA + Glycerol 3-phosphate => Coenzyme A + LysoPA(22:2(13Z,16Z)/0:0); catalysed by Glycerol-3-phosphate acyltransferase (GNPAT)
3. LysoPA(22:2(13Z,16Z)/0:0) + Adrenoyl-CoA => Coenzyme A + PA(22:2(13Z,16Z)/22:4(7Z,10Z,13Z,16Z)); catalysed by 1-Acyl-sn-glycerol-3-phosphate acyltransferase (AGPAT1)
4. PA(22:2(13Z,16Z)/22:4(7Z,10Z,13Z,16Z)) + Water => DG(22:2(13Z,16Z)/22:4(7Z,10Z,13Z,16Z)/0:0) + Phosphate; catalysed by Phosphatidate phosphatase
5. DG(22:2(13Z,16Z)/22:4(7Z,10Z,13Z,16Z)/0:0) + Eicosatetraenoyl-CoA => TG(22:2(13Z,16Z)/22:4(7Z,10Z,13Z,16Z)/20:4(8Z,11Z,14Z,17Z)) + Coenzyme A; catalysed by Diacylglycerol O-acyltransferase

References
PMID 16305752, PMID 16276094, PMID 11860120, PMID 19393038, PMID 11827942, PMID 12077321